Pathway: Butanoate metabolism - Cellvibrio sp. KY-YJ-3
KEGG pathway cek00650
Organism: Cellvibrio sp. KY-YJ-3 (Prokaryotes > Bacteria > other Gammaproteobacteria > Cellvibrio)
Derived from the reference map by orthology, which does not show that the pathway is active here.
Class: Metabolism > Carbohydrate metabolism

[Reactions]
  (S)-3-Hydroxy-3-methylglutaryl-CoA => Acetoacetate + Acetyl-CoA. (S)-3-Hydroxy-3-methylglutaryl-CoA <=> Acetyl-CoA + Acetoacetate (R01360, EC 4.1.3.4). Catalysed by hydroxymethylglutaryl-CoA lyase: D0B88_18090.
  Succinate semialdehyde => Succinate. Succinate semialdehyde + NAD+ + H2O <=> Succinate + NADH + H+ (R00713, EC 1.2.1.16). Catalysed by succinate-semialdehyde dehydrogenase / glutarate-semialdehyde dehydrogenase: D0B88_11380.
  Succinate semialdehyde => Succinate. Succinate semialdehyde + NADP+ + H2O <=> Succinate + NADPH + H+ (R00714, EC 1.2.1.16, 1.2.1.79). Catalysed by succinate-semialdehyde dehydrogenase / glutarate-semialdehyde dehydrogenase: D0B88_11380.
  Succinate <=> Fumarate. Quinone + Succinate <=> Hydroquinone + Fumarate (R02164, EC 1.3.5.1). Catalysed by succinate dehydrogenase flavoprotein subunit: D0B88_12020; succinate dehydrogenase iron-sulfur subunit: D0B88_12025; succinate dehydrogenase cytochrome b subunit: sdhC (D0B88_12010); succinate dehydrogenase membrane anchor subunit: sdhD (D0B88_12015).
  Pyruvate => (S)-2-Acetolactate. (S)-2-Acetolactate + CO2 <=> 2 Pyruvate (R00226, EC 2.2.1.6). Catalysed by acetolactate synthase I/II/III large subunit: D0B88_11215, D0B88_01120; acetolactate synthase I/III small subunit: D0B88_01115.
  Butanal => Butanoyl-CoA. Butanal + CoA + NAD+ <=> Butanoyl-CoA + NADH + H+ (R01172, EC 1.2.1.10). Catalysed by acetaldehyde dehydrogenase: D0B88_14845.
  Crotonoyl-CoA => Butanoyl-CoA. Butanoyl-CoA + NAD+ <=> Crotonoyl-CoA + NADH + H+ (R01171, EC 1.3.1.44). Catalysed by enoyl-[acyl-carrier protein] reductase / trans-2-enoyl-CoA reductase (NAD+): D0B88_15950.
  Crotonoyl-CoA <=> (S)-3-Hydroxybutanoyl-CoA. (S)-3-Hydroxybutanoyl-CoA <=> Crotonoyl-CoA + H2O (R03026, EC 4.2.1.17). Catalysed by 3-hydroxyacyl-CoA dehydrogenase / enoyl-CoA hydratase / 3-hydroxybutyryl-CoA epimerase / enoyl-CoA isomerase: fadB (D0B88_12395).
  (S)-3-Hydroxybutanoyl-CoA <=> Acetoacetyl-CoA. (S)-3-Hydroxybutanoyl-CoA + NAD+ <=> Acetoacetyl-CoA + NADH + H+ (R01975, EC 1.1.1.35). Catalysed by 3-hydroxyacyl-CoA dehydrogenase / enoyl-CoA hydratase / 3-hydroxybutyryl-CoA epimerase / enoyl-CoA isomerase: fadB.
  (S)-3-Hydroxybutanoyl-CoA <=> (R)-3-Hydroxybutanoyl-CoA (R03276, EC 5.1.2.3). Catalysed by 3-hydroxyacyl-CoA dehydrogenase / enoyl-CoA hydratase / 3-hydroxybutyryl-CoA epimerase / enoyl-CoA isomerase: fadB.
  (R)-3-Hydroxybutanoyl-CoA <=> Crotonoyl-CoA. (R)-3-Hydroxybutanoyl-CoA <=> Crotonoyl-CoA + H2O (R03027, EC 4.2.1.55). Catalysed by 3-hydroxybutyryl-CoA dehydratase: D0B88_16855.
  Glutaconyl-1-CoA => Crotonoyl-CoA. Glutaconyl-1-CoA <=> Crotonoyl-CoA + CO2 (R03028, EC 1.3.8.6, 7.2.4.5). Catalysed by carboxybiotin decarboxylase: D0B88_17440.

[Compounds on the reference map, across all species]
Pyruvate; Acetyl-CoA; L-Glutamate; 2-Oxoglutarate; Succinate; Succinyl-CoA; Fumarate; Methanol; Butanoyl-CoA; Acetoacetate; Acetone; Succinate semialdehyde; Butanoic acid; Acetoacetyl-CoA; 4-Aminobutanoate; (S)-3-Hydroxy-3-methylglutaryl-CoA; (R)-Malate; Diacetyl; (R)-Acetoin; Crotonoyl-CoA; 4-Hydroxybutanoic acid; (R)-3-Hydroxybutanoate; (S)-3-Hydroxybutanoyl-CoA; Maleic acid; Butanal; (S)-Acetoin; Propan-2-ol; Vinylacetyl-CoA; Glutaconyl-1-CoA; Butanoylphosphate; 2-Hydroxyglutarate; (R,R)-Butane-2,3-diol; (S,S)-Butane-2,3-diol; 2-Hydroxyglutaryl-CoA; (R)-3-Hydroxybutanoyl-CoA; (R)-3-((R)-3-Hydroxybutanoyloxy)butanoate; (S)-2-Acetolactate; 1-Butanol; Poly-beta-hydroxybutyrate; 3-Butynoate; 3-Butyn-1-al; 3-Butyn-1-ol; 4-Hydroxybutyryl-CoA; Methyl acetate; meso-2,3-Butanediol; Propane; Butane

[Related pathways]
  Glycolysis / Gluconeogenesis; Citrate cycle (TCA cycle); Alanine, aspartate and glutamate metabolism; Arginine and proline metabolism; Pyruvate metabolism; Vitamin B6 metabolism
